menaquinol-7 biosynthesis in an organism or community that the file does not name
Subsystem of Oscillatoria-nigro-viridis (paromita98/RECONSTRUCTION-OF-GENOME-SCALE-METABOLIC-MODEL), a genome-scale metabolic model of an organism or community that the file does not name. It holds 3 reactions.

1. rxn04674 (rxn04674_c0), EC 2.1.1.163
   S-Adenosyl-L-methionine + Demethylphylloquinone -> H+ + S-Adenosyl-homocysteine + Vitamin K1  (cytosol)

2. S-adenosylmethione:2-demthylmenaquinole methyltransferase (menaquinone 8) (rxn08130_c0), EC 2.1.1.163
   S-Adenosyl-L-methionine + 2-Demethylmenaquinol 8 -> H+ + S-Adenosyl-homocysteine + Menaquinol 8  (cytosol)

3. RXN-9220 (rxn25456_c0), EC 2.1.1.163
   S-Adenosyl-L-methionine + 2-[(2E,6E,10E,14E,18E)-3,7,11,15,19,23-hexamethyltetracosa-2,6,10,14,18,22-hexaen-1-yl]naphthalene-1,4-diol -> H+ + S-Adenosyl-homocysteine + Menaquinol6  (cytosol)